Prevotella_bergensis_DSM_17361_SEED_model (Waschina/gapseqEval): Fatty acid biosynthesis
Organism: Hallella bergensis DSM 17361
21 reactions and 9 genes.
The model file names no subsystems; reactions are grouped by the subsystem or pathway that their identifiers have in BiGG, VMH, KEGG or MetaCyc, so a group may be only a fragment of its pathway.

- NADH + 2 H+ + (2E)-Dodecenoyl-[acp] -> NAD + Dodecanoyl-ACP in the cytosol_0. Dodecanoyl acyl carrier protein malonyl CoA C acyltransferasedecarboxylating oxoacyl and enoyl reducing (EC 1.3.1.9, 2.3.1.86), encoded by fig|585502.3.peg.1774.
- Dodecanoyl-ACP + Malonyl-acyl-carrierprotein- -> CO2 + 3-oxotetradecanoyl-acp + ACP in the cytosol_0. dodecanoyl acyl carrier protein malonyl acyl carrier protein C acyltransferase decarboxylating (EC 2.3.1.179, 2.3.1.180, 2.3.1.41), encoded by (fig|585502.3.peg.804 and fig|585502.3.peg.1940) or (fig|585502.3.peg.1225 or fig|585502.3.peg.1226).
- CoA + H+ + hexadecanoyl-acp <-> Palmitoyl-CoA + ACP in the cytosol_0. Acyl carrier protein acetyltransferase, encoded by fig|585502.3.peg.1681.
- H+ + Malonyl-CoA + ACP <-> CoA + Malonyl-acyl-carrierprotein- in the cytosol_0. Malonyl CoA acyl carrier protein S malonyltransferase (EC 2.3.1.39, 2.3.1.85, 2.3.1.86), encoded by fig|585502.3.peg.1681.
- Butyryl-ACP + Malonyl-acyl-carrierprotein- -> CO2 + 3-Oxohexanoyl-[acp] + ACP in the cytosol_0. butyryl acyl carrier protein malonyl acyl carrier protein C acyltransferase decarboxylating (EC 2.3.1.179, 2.3.1.180, 2.3.1.41), encoded by (fig|585502.3.peg.1940 and fig|585502.3.peg.804) or (fig|585502.3.peg.1226 or fig|585502.3.peg.1225).
- Acetyl-CoA + ACP <-> CoA + Acetyl-ACP in the cytosol_0. acetyl-CoA:[acyl-carrier-protein] S-acetyltransferase (EC 2.3.1.179, 2.3.1.180, 2.3.1.38), encoded by fig|585502.3.peg.1940 and fig|585502.3.peg.804.
- Malonyl-acyl-carrierprotein- + Acetyl-ACP -> CO2 + Acetoacetyl-ACP + ACP in the cytosol_0. Acyl acyl carrier protein malonyl acyl carrier protein C acyltransferase decarboxylating (EC 2.3.1.179, 2.3.1.180, 2.3.1.41), encoded by (fig|585502.3.peg.804 and fig|585502.3.peg.1940) or (fig|585502.3.peg.1225 or fig|585502.3.peg.1226).
- H+ + Hexanoyl-ACP + Malonyl-acyl-carrierprotein- -> CO2 + 3-oxooctanoyl-acp + ACP in the cytosol_0. hexanoyl acyl carrier protein malonyl acyl carrier protein C acyltransferase decarboxylating (EC 2.3.1.179, 2.3.1.180, 2.3.1.41), encoded by (fig|585502.3.peg.804 and fig|585502.3.peg.1940) or (fig|585502.3.peg.1226 or fig|585502.3.peg.1225).
- Decanoyl-ACP + Malonyl-acyl-carrierprotein- -> CO2 + 3-oxododecanoyl-acp + ACP in the cytosol_0. Decanoyl acyl carrier protein malonyl acyl carrier protein C acyltransferase decarboxylating (EC 2.3.1.179, 2.3.1.180, 2.3.1.41), encoded by (fig|585502.3.peg.804 and fig|585502.3.peg.1940) or (fig|585502.3.peg.1226 or fig|585502.3.peg.1225).
- Myristoyl-ACP + Malonyl-acyl-carrierprotein- -> CO2 + 3-oxohexadecanoyl-acp + ACP in the cytosol_0. Tetradecanoyl acyl carrier protein malonyl acyl carrier protein C acyltransferase decarboxylating (EC 2.3.1.179, 2.3.1.180, 2.3.1.41), encoded by (fig|585502.3.peg.1940 and fig|585502.3.peg.804) or (fig|585502.3.peg.1225 or fig|585502.3.peg.1226).
- Octanoyl-ACP + Malonyl-acyl-carrierprotein- -> CO2 + 3-oxodecanoyl-acp + ACP in the cytosol_0. Octanoyl acyl carrier protein malonyl acyl carrier protein C acyltransferase decarboxylating (EC 2.3.1.179, 2.3.1.180, 2.3.1.41), encoded by (fig|585502.3.peg.1940 and fig|585502.3.peg.804) or (fig|585502.3.peg.1226 or fig|585502.3.peg.1225).
- NADH + 2 H+ + (2E)-Decenoyl-[acp] -> NAD + Decanoyl-ACP in the cytosol_0. Decanoyl acyl carrier protein malonyl CoA C acyltransferasedecarboxylating oxoacyl and enoyl reducing (EC 1.3.1.9, 2.3.1.86), encoded by fig|585502.3.peg.1774.
- NADH + 2 H+ + But-2-enoyl-[acyl-carrier protein] -> NAD + Butyryl-ACP in the cytosol_0. Butyryl acyl carrier protein malonyl CoA C acyltransferasedecarboxylating oxoacyl and enoyl reducing (EC 1.3.1.9, 2.3.1.86), encoded by fig|585502.3.peg.1774.
- NADH + H+ + (2E)-Octadecenoyl-[acp] <-> NAD + Stearoyl-[acyl-carrier protein] in the cytosol_0. rxn07579 (EC 1.3.1.-, 1.3.1.9), encoded by fig|585502.3.peg.1774.
- NADH + H+ + (2E)-Octenoyl-[acp] -> NAD + Octanoyl-ACP in the cytosol_0. Octanoyl acyl carrier protein malonyl CoA C acyltransferasedecarboxylating oxoacyl and enoyl reducing (EC 1.3.1.9, 2.3.1.86), encoded by fig|585502.3.peg.1774.
- ATP + CoA + Palmitate -> PPi + AMP + H+ + Palmitoyl-CoA in the cytosol_0. Palmitate:CoA ligase (AMP-forming) (EC 6.2.1.3), encoded by fig|585502.3.peg.2204 or fig|585502.3.peg.142.
- ATP + Acetyl-CoA + H2CO3 <-> ADP + Phosphate + H+ + Malonyl-CoA in the cytosol_0. Acetyl-CoA:carbon-dioxide ligase (ADP-forming) (EC 6.4.1.2), encoded by fig|585502.3.peg.1449.
- NADH + H+ + (2E)-Hexadecenoyl-[acp] -> NAD + hexadecanoyl-acp in the cytosol_0. Hexadecanoyl acyl carrier protein malonyl CoA C acyltransferasedecarboxylating oxoacyl and enoyl reducing (EC 1.3.1.9, 2.3.1.86), encoded by fig|585502.3.peg.1774.
- NAD + Myristoyl-ACP <-> NADH + 2 H+ + (2E)-Tetradecenoyl-[acp] in the cytosol_0. Tetradecanoyl acyl carrier protein malonyl CoA C acyltransferasedecarboxylating oxoacyl and enoyl reducing (EC 1.3.1.9, 2.3.1.86), encoded by fig|585502.3.peg.1774.
- H2O + (2E)-Tetradecenoyl-[acp] -> HMA in the cytosol_0. (3R)-3-Hydroxypalmitoyl-[acyl-carrier-protein] hydro-lyase (EC 2.3.1.85, 2.3.1.86, 4.2.1.59), encoded by unknown gene.
- NADH + H+ + (2E)-Hexenoyl-[acp] -> NAD + Hexanoyl-ACP in the cytosol_0. Hexanoyl acyl carrier protein malonyl CoA C acyltransferasedecarboxylating oxoacyl and enoyl reducing (EC 1.3.1.9, 2.3.1.86), encoded by fig|585502.3.peg.1774.